KBase model GCF_000026745.1: Folate biosynthesis
Organism: Streptococcus suis BM407
11 reactions and 6 genes.
The model file names no subsystems; reactions are grouped by the subsystem or pathway that their identifiers have in BiGG, VMH, KEGG or MetaCyc, so a group may be only a fragment of its pathway.

1. GTP 8,9-hydrolase (rxn00302_c0), EC 3.5.4.16
   H2O + GTP => Formamidopyrimidine nucleoside triphosphate  (cytosol)
   Genes: folE [SSUBM407_0797]
   KEGG R00428

2. formamidopyrimidine nucleoside triphosphate amidohydrolase (rxn03419_c0), EC 3.5.4.16
   H2O + Formamidopyrimidine nucleoside triphosphate <=> Formate + H+ + 2,5-Diaminopyrimidine nucleoside triphosphate  (cytosol)
   Genes: folE [SSUBM407_0797]
   KEGG R05046

3. 2,5-Diaminopyrimidine nucleoside triphosphate mutase (rxn03421_c0), EC 3.5.4.16
   2,5-Diaminopyrimidine nucleoside triphosphate <=> 2,5-Diamino-6-(5'-triphosphoryl-3',4'-trihydroxy-2'-oxopentyl)- amino-4-oxopyrimidine  (cytosol)
   Genes: folE [SSUBM407_0797]
   KEGG R05048

4. 2-Amino-4-hydroxy-6-(erythro-1,2,3-trihydroxypropyl) dihydropteridine triphosphate hydrolase (rxn03174_c0), EC 3.5.4.16
   2,5-Diamino-6-(5'-triphosphoryl-3',4'-trihydroxy-2'-oxopentyl)- amino-4-oxopyrimidine => H2O + 7,8-Dihydroneopterin 3'-triphosphate  (cytosol)
   Genes: folE [SSUBM407_0797]
   KEGG R04639

5. 2-Amino-4-hydroxy-6-(erythro-1,2,3-trihydroxypropyl) dihydropteridine triphosphate phosphohydrolase (alkaline optimum) (rxn03167_c0), EC 3.1.3.1
   3 H2O + 7,8-Dihydroneopterin 3'-triphosphate => 3 Phosphate + 3 H+ + Dihydroneopterin  (cytosol)
   KEGG R04620

6. 2-amino-4-hydroxy-6-(D-erythro-1,2,3-trihydroxypropyl)-7,8-dihydropteridine glycolaldehyde-lyase (rxn02504_c0), EC 4.1.2.25
   Dihydroneopterin <=> Glycolaldehyde + 6-hydroxymethyl dihydropterin  (cytosol)
   Genes: folB [SSUBM407_0799]
   KEGG R03504

7. ATP:2-amino-4-hydroxy-6-hydroxymethyl-7,8-dihydropteridine 6'-pyrophosphotransferase (rxn02503_c0), EC 2.7.6.3
   ATP + 6-hydroxymethyl dihydropterin <=> AMP + H+ + 2-Amino-4-hydroxy-6-hydroxymethyl-7-8-dihydropteridinediphosphate  (cytosol)
   Genes: folK [SSUBM407_0800]
   KEGG R03503

8. 2-amino-4-hydroxy-6-hydroxymethyl-7,8-dihydropteridine-diphosphate:4-aminobenzoate 2-amino-4-hydroxydihydropteridine-6-methenyltransferase (rxn02201_c0), EC 2.5.1.15
   ABEE + 2-Amino-4-hydroxy-6-hydroxymethyl-7-8-dihydropteridinediphosphate => PPi + H+ + Dihydropteroate  (cytosol)
   Genes: folP [SSUBM407_0798]
   KEGG R03067

9. 2-amino-4-hydroxy-6-hydroxymethyl-7,8-dihydropteridine:4-aminobenzoate 2-amino-4-hydroxydihydropteridine-6-methenyltransferase (rxn02200_c0), EC 2.5.1.15
   ABEE + 6-hydroxymethyl dihydropterin <=> H2O + Dihydropteroate  (cytosol)
   Genes: folP [SSUBM407_0798]
   KEGG R03066

10. 7,8-dihydropteroate:L-glutamate ligase (ADP-forming) (rxn01603_c0), EC 6.3.2.12, 6.3.2.17
   ATP + L-Glutamate + Dihydropteroate => ADP + Phosphate + H+ + Dihydrofolate  (cytosol)
   Genes: SSUBM407_RS00800 [SSUBM407_0133] and SSUBM407_RS00340 [SSUBM407_0050]
   KEGG R02237

11. Tetrahydrofolate:L-glutamate gamma-ligase (ADP-forming) (rxn00689_c0), EC 6.3.2.17
   ATP + L-Glutamate + Tetrahydrofolate => ADP + Phosphate + H+ + THF-L-glutamate  (cytosol)
   Genes: SSUBM407_RS00800 [SSUBM407_0133] and SSUBM407_RS00340 [SSUBM407_0050]
   KEGG R00942